A KEGG organism pathway
Organism: Escherichia coli O18:K1:H7 IHE3034 (ExPEC) (Prokaryotes > Bacteria > Enterobacteria > Escherichia)
The steps and any description are KEGG's general ones. This genome's genes are matched to them by orthology.

## Reaction sequence 1
(1) Acetyl-CoA <=> Acetyl phosphate. Acetyl-CoA + Orthophosphate <=> CoA + Acetyl phosphate (R00230, EC 2.3.1.8). Catalysed by phosphate acetyltransferase: pta (ECOK1_2530).
(2) Acetyl phosphate <=> Acetate. ATP + Acetate <=> ADP + Acetyl phosphate (R00315, EC 2.7.2.1). Catalysed by acetate kinase: ackA (ECOK1_2529).

## Reaction sequence 2 (genes listed for only part of it)
(1) Acetyl-CoA => Pyruvate. 2 Reduced ferredoxin + Acetyl-CoA + CO2 + 2 H+ <=> 2 Oxidized ferredoxin + Pyruvate + CoA (R01196, EC 1.2.7.1). Catalysed by pyruvate-ferredoxin/flavodoxin oxidoreductase: ydbK (ECOK1_1563). Alternatively: Pyruvate + CoA + Oxidized flavodoxin <=> Acetyl-CoA + CO2 + Reduced flavodoxin (R10866, EC 1.2.8.1). Catalysed by pyruvate-ferredoxin/flavodoxin oxidoreductase: ydbK.
(2) Pyruvate => Phosphoenolpyruvate. ATP + Pyruvate + H2O <=> AMP + Phosphoenolpyruvate + Orthophosphate (R00199, EC 2.7.9.2). Catalysed by pyruvate, water dikinase: ppsA (ECOK1_1822).
(3) Phosphoenolpyruvate => Oxaloacetate. Orthophosphate + Oxaloacetate <=> H2O + Phosphoenolpyruvate + CO2 (R00345, EC 4.1.1.31). Catalysed by phosphoenolpyruvate carboxylase: ppc (ECOK1_4428).
(4) Oxaloacetate => (S)-Malate. (S)-Malate + NAD+ <=> Oxaloacetate + NADH + H+ (R00342, EC 1.1.1.37). Catalysed by malate dehydrogenase: mdh (ECOK1_3649).
(5) (S)-Malate <=> Fumarate. (S)-Malate <=> Fumarate + H2O (R01082, EC 4.2.1.2). Catalysed by fumarate hydratase D: ECOK1_1795; fumarate hydratase, class I: fumB (ECOK1_4633), fumA (ECOK1_1730); fumarate hydratase, class II: fumC (ECOK1_1728); fumarate hydratase E: mtlR (ECOK1_3317).
(6) Fumarate <=> Succinate. Quinone + Succinate <=> Hydroquinone + Fumarate (R02164, EC 1.3.5.1). Catalysed by succinate dehydrogenase flavoprotein subunit: sdhA (ECOK1_0723); succinate dehydrogenase iron-sulfur subunit: sdhB (ECOK1_0724); succinate dehydrogenase cytochrome b subunit: sdhC (ECOK1_0721); succinate dehydrogenase membrane anchor subunit: sdhD (ECOK1_0722); succinate dehydrogenase flavoprotein subunit: frdA (ECOK1_4668); succinate dehydrogenase iron-sulfur subunit: frdB (ECOK1_4667); succinate dehydrogenase subunit C: frdC (ECOK1_4666); succinate dehydrogenase subunit D: frdD (ECOK1_4665).
(7) Succinate => Succinyl-CoA. ATP + Succinate + CoA <=> ADP + Orthophosphate + Succinyl-CoA (R00405, EC 6.2.1.5). Catalysed by succinyl-CoA synthetase alpha subunit: sucD (ECOK1_0728), sucD (ECOK1_4551); succinyl-CoA synthetase beta subunit: sucC (ECOK1_0727), ECOK1_4550.
(8) Succinyl-CoA => 2-Oxoglutarate. Reaction R01197. No gene is listed for this step.
(9) 2-Oxoglutarate => Isocitrate. Isocitrate + NADP+ <=> 2-Oxoglutarate + CO2 + NADPH + H+ (R00267, EC 1.1.1.42). Catalysed by isocitrate dehydrogenase: icd (ECOK1_1245).
(10) Isocitrate => cis-Aconitate. Isocitrate <=> cis-Aconitate + H2O (R01900, EC 4.2.1.3). Catalysed by aconitate hydratase: ECOK1_0773, acnA (ECOK1_1491); aconitate hydratase 2 / 2-methylisocitrate dehydratase: acnB (ECOK1_0120).
(11) cis-Aconitate => Citrate. Citrate <=> cis-Aconitate + H2O (R01325, EC 4.2.1.3). Catalysed by aconitate hydratase: ECOK1_0773, acnA; aconitate hydratase 2 / 2-methylisocitrate dehydratase: acnB.
(12) Citrate => (3S)-Citryl-CoA. Reaction R01322. No gene is listed for this step.
(13) (3S)-Citryl-CoA => Oxaloacetate + Acetyl-CoA. Reaction R00354. No gene is listed for this step.

## Further reactions
  Acetyl-CoA => Malonyl-CoA. ATP + Acetyl-CoA + HCO3- <=> ADP + Orthophosphate + Malonyl-CoA (R00742, EC 6.4.1.2). Catalysed by acetyl-CoA carboxylase, biotin carboxylase subunit: accC (ECOK1_3668); acetyl-CoA carboxylase carboxyl transferase subunit alpha: accA (ECOK1_0186); acetyl-CoA carboxylase carboxyl transferase subunit beta: accD (ECOK1_2549); acetyl-CoA carboxylase biotin carboxyl carrier protein: accB (ECOK1_3667).
  (R)-Methylmalonyl-CoA <=> Succinyl-CoA (R00833, EC 5.4.99.2). Catalysed by methylmalonyl-CoA mutase: ECOK1_3304.
  Acetoacetyl-CoA => Acetyl-CoA. 2 Acetyl-CoA <=> CoA + Acetoacetyl-CoA (R00238, EC 2.3.1.9). Catalysed by acetyl-CoA C-acetyltransferase: ECOK1_2459, ECOK1_3248.
  CO2 => Formate. CO2 + Hydrogen <=> Formate (R12754, EC 1.17.98.5). Catalysed by formate dehydrogenase (hydrogenase) / hydrogen-dependent carbon dioxide reductase: fdhF (ECOK1_4590).
  10-Formyltetrahydrofolate => 5,10-Methenyltetrahydrofolate. 5,10-Methenyltetrahydrofolate + H2O <=> 10-Formyltetrahydrofolate + H+ (R01655, EC 3.5.4.9). Catalysed by methylenetetrahydrofolate dehydrogenase (NADP+) / methenyltetrahydrofolate cyclohydrolase: folD (ECOK1_0512).
  5,10-Methenyltetrahydrofolate => 5,10-Methylenetetrahydrofolate. 5,10-Methylenetetrahydrofolate + NADP+ <=> 5,10-Methenyltetrahydrofolate + NADPH (R01220, EC 1.5.1.5). Catalysed by methylenetetrahydrofolate dehydrogenase (NADP+) / methenyltetrahydrofolate cyclohydrolase: folD.
  5,10-Methylenetetrahydrofolate => 5-Methyltetrahydrofolate. 5-Methyltetrahydrofolate + NAD+ <=> 5,10-Methylenetetrahydrofolate + NADH + H+ (R07168, EC 1.5.1.54). Catalysed by methylenetetrahydrofolate reductase (NADH): metF (ECOK1_4414).
  Acetate => Acetyl-CoA. ATP + Acetate + CoA <=> AMP + Diphosphate + Acetyl-CoA (R00235, EC 6.2.1.1). Catalysed by acetyl-CoA synthetase: acsA (ECOK1_4574).

Name of this pathway: Carbon fixation pathways in prokaryotes - Escherichia coli O18:K1:H7 IHE3034 (ExPEC)
KEGG pathway eih00720
Class: Metabolism > Energy metabolism

Carbon fixation is an important pathway for autotrophs living in various environments. Plants and cyanobacteria fix CO2 as organic compounds using solar energy mainly by the reductive pentose phosphate cycle (also called Calvin cycle, Calvin-Benson cycle, or Calvin-Benson-Bassham cycle). There are, at least, five additional carbon fixation pathways known to exist in autotrophic bacteria and archaea, which differ in reducing compounds, energy source, and oxygen sensitivity of enzymes. (i) The reductive citric acid cycle (Arnon-Buchanan cycle) is found in microaerophiles and anaerobes, such as green sulfur bacteria. In one complete turn of this cycle, four molecules of CO2 are fixed by the enzymes that are sensitive to oxygen, resulting in the production of one molecule of oxaloacetate, which is itself an intermediate of the cycle. (ii) The reductive acetyl-CoA pathway (Wood-Ljungdahl pathway) is found in strictly anaerobic bacteria and archaea (Proteobacteria, Planctomycetes, Spirochaetes, and Euryarchaeota), some of which are methane-forming. A bifunctional enzyme, carbon monoxide dehydrogenase/acetyl-CoA synthase, catalyzes the reactions from CO2 to CO and from CO2 to a methyl group, and then to generate acetyl-CoA. (iii) The 3-hydroxypropionate bicycle is found in some green non-sulphur bacteria of the family Chloroflexaceae. In one complete turn of this bicycle, three molecules of bicarbonate are converted into one molecule of pyruvate. In addition, this bicycle provides the secondary benefit of useful intermediates for biosynthesis: acetyl-CoA, glyoxylate, and succinyl-CoA. (iv) The hydroxypropionate-hydroxybutyrate cycle is found in aerobic Crenarchaeota, Acidianus, Metallosphaera, and Sulfolobales. Some of the intermediates and the carboxylation reactions are the same as in the 3-hydroxypropionate bicycle. One complete turn of this cycle generates two molecules of acetyl-CoA, one of which is reutilized in the the cycle and the other is removed for cell material biosynthesis. (v) The dicarboxylate-hydroxybutyrate cycle was named after its intermediates: succinate (a kind of dicarboxylate) and hydroxybutyrate. This cycle has been found only in Ignicoccus hospitals, a strictly anaerobic hyperthermophilic archaea. Recent genome study suggests that this cycle may exist in Desulfurococcales (to which Ignicoccus belongs) and Thermoproteales (a taxon close to the origin of archaea). The first half of the cycle, from acetyl-CoA to succinate-CoA, corresponds to the reductive citric acid cycle and the latter half of the cycle, from succinate-CoA to two molecules of acetyl-CoA, corresponds to the hydroxypropionate-hydroxybutyrate cycle.

## Modules complete in this genome
  Phosphate acetyltransferase-acetate kinase pathway, acetyl-CoA => acetate (M00579)
